A KEGG organism pathway
Organism: Rahnella sikkimica (Prokaryotes > Bacteria > Enterobacteria > Rahnella)
Derived from the reference map by orthology, which does not show that the pathway is active here.

[Reactions]
* 2-Hydroxymuconate <=> gamma-Oxalocrotonate (R03966, EC 5.3.2.6). Catalysed by 4-oxalocrotonate tautomerase: BV494_22400.
* Acetaldehyde => Acetyl-CoA. Acetaldehyde + CoA + NAD+ <=> Acetyl-CoA + NADH + H+ (R00228, EC 1.2.1.10). Catalysed by acetaldehyde dehydrogenase / alcohol dehydrogenase: BV494_03630.
* 2-Hydroxy-5-methyl-cis,cis-muconate <=> 2-Oxo-5-methyl-cis-muconate (R05389, EC 5.3.2.6). Catalysed by 4-oxalocrotonate tautomerase: BV494_22400.
* 2-Carboxy-2,5-dihydro-5-oxofuran-2-acetate => 2-Oxo-2,3-dihydrofuran-5-acetate. 2-Carboxy-2,5-dihydro-5-oxofuran-2-acetate <=> 2-Oxo-2,3-dihydrofuran-5-acetate + CO2 (R03470, EC 4.1.1.44). Catalysed by 4-carboxymuconolactone decarboxylase: BV494_01135, BV494_22545, BV494_24795.
* Phenol => 4-Hydroxybenzoate. 4-Hydroxybenzoate <=> Phenol + CO2 (R01238, EC 4.1.1.61). Catalysed by flavin prenyltransferase: BV494_01490, BV494_22885.
* 1-Hydroxymethylnaphthalene => 1-Naphthaldehyde. 1-Hydroxymethylnaphthalene + NAD+ <=> 1-Naphthaldehyde + NADH + H+ (R06917, EC 1.1.1.1). Catalysed by S-(hydroxymethyl)glutathione dehydrogenase / alcohol dehydrogenase: BV494_02380; acetaldehyde dehydrogenase / alcohol dehydrogenase: BV494_03630; alcohol dehydrogenase, propanol-preferring: BV494_09100; alcohol dehydrogenase: BV494_13995.
* (2-Naphthyl)methanol => 2-Naphthaldehyde. (2-Naphthyl)methanol + NAD+ <=> 2-Naphthaldehyde + NADH + H+ (R06927, EC 1.1.1.1). Catalysed by S-(hydroxymethyl)glutathione dehydrogenase / alcohol dehydrogenase: BV494_02380; acetaldehyde dehydrogenase / alcohol dehydrogenase: BV494_03630; alcohol dehydrogenase, propanol-preferring: BV494_09100; alcohol dehydrogenase: BV494_13995.

The pathway described above: Degradation of aromatic compounds - Rahnella sikkimica
KEGG pathway rox01220
Class: Pathway map
